Glycerophospholipid metabolism in Escherichia coli str. K-12 substr. MG1655 (part 2 of 2)
Subsystem of eciML1515_PRESTO (HanhanXioyoge/ECOMAP), a genome-scale metabolic model of Escherichia coli str. K-12 substr. MG1655. It holds 227 reactions and 23 genes.
The model file names no subsystems; reactions are grouped by the subsystem or pathway that their identifiers have in BiGG, VMH, KEGG or MetaCyc, so a group may be only a fragment of its pathway.

- H2O [periplasm] + 1,2-didodecanoyl-sn-glycerol 3-phosphate [periplasm] + 0.417449 prot_P0A924 [cytosol] -> 1,2-Diacyl-sn-glycerol (didodecanoyl, n-C12:0) [periplasm] + Phosphate [periplasm]. Phosphatidate phosphatase (periplasmic, n-C12:0), encoded by pgpB [b1278].
- H2O [periplasm] + 1,2-didodecanoyl-sn-glycerol 3-phosphate [periplasm] + 0.109666 prot_P0A921 [cytosol] -> 2-dodecanoyl-sn-glycerol 3-phosphate [periplasm] + Dodecanoate (n-C12:0) [periplasm]. Phospholipase A1 (phosphatidate, n-C12:0) (periplasm) (EC 3.1.1.32), encoded by pldA [b3821].
- H2O [periplasm] + 1,2-didodecanoyl-sn-glycerol 3-phosphate [periplasm] + 0.0492617 prot_P0A921 [cytosol] -> 1-dodecanoyl-sn-glycerol 3-phosphate [periplasm] + Dodecanoate (n-C12:0) [periplasm] + H+ [periplasm]. Phospholipase A2 (phosphatidate, n-C12:0) (periplasm) (EC 3.1.1.4), encoded by pldA [b3821].
- 1-dodecanoyl-sn-glycerol 3-phosphate [periplasm] + H2O [periplasm] + 0.424131 prot_P0ADA1 [cytosol] -> Dodecanoate (n-C12:0) [periplasm] + Glycerol 3-phosphate [periplasm] + H+ [periplasm]. Lysophospholipase L1 (2-acylglycerophosphotidate, n-C12:0) (periplasm) (EC 3.1.1.5), encoded by tesA [b0494].
- H2O [periplasm] + Phosphatidylglycerol (didodecanoyl, n-C12:0) [periplasm] + 0.109666 prot_P0A921 [cytosol] -> 2-Acyl-sn-glycero-3-phosphoglycerol (n-C12:0) [periplasm] + Dodecanoate (n-C12:0) [periplasm] + H+ [periplasm]. Phospholipase A1 (phosphatidylglycerol, n-C12:0) (periplasm), encoded by pldA [b3821].
- H2O [periplasm] + Phosphatidylglycerol (didodecanoyl, n-C12:0) [periplasm] + 0.109666 prot_P0A921 [cytosol] -> 1-Acyl-sn-glycero-3-phosphoglycerol (n-C12:0) [periplasm] + Dodecanoate (n-C12:0) [periplasm] + H+ [periplasm]. Phospholipase A2 (phosphatidylglycerol, n-C12:0) (periplasm), encoded by pldA [b3821].
- 1-Acyl-sn-glycero-3-phosphoglycerol (n-C12:0) [periplasm] + H2O [periplasm] + 1.0645 prot_P0ADA1 [cytosol] -> Dodecanoate (n-C12:0) [periplasm] + Glycerophosphoglycerol [periplasm] + H+ [periplasm]. Lysophospholipase L1 (2-acylglycerophosphoglycerol, n-C12:0) (periplasm), encoded by tesA [b0494].
- Glycerophosphoglycerol [periplasm] + H2O [periplasm] + 3.43796 prot_P09394 [cytosol] -> Glycerol 3-phosphate [periplasm] + Glycerol [periplasm] + H+ [periplasm]. Glycerophosphodiester phosphodiesterase (Glycerophosphoglycerol) (EC 3.1.4.46), encoded by glpQ [b2239].
- Cardiolipin (tetratetradecanoyl, n-C14:0) + H2O -> H+ + 1,2-ditetradecanoyl-sn-glycerol 3-phosphate + Phosphatidylglycerol (ditetradecanoyl, n-C14:0) in the periplasm. Cardiolipin hydrolase (periplasm, n-C14:0), no gene assigned.
- H2O [periplasm] + 1,2-ditetradecanoyl-sn-glycerol 3-phosphate [periplasm] + 0.429613 prot_P0A924 [cytosol] -> 1,2-Diacyl-sn-glycerol (ditetradecanoyl, n-C14:0) [periplasm] + Phosphate [periplasm]. Phosphatidate phosphatase (periplasmic, n-C14:0), encoded by pgpB [b1278].
- H2O [periplasm] + 1,2-ditetradecanoyl-sn-glycerol 3-phosphate [periplasm] + 0.109666 prot_P0A921 [cytosol] -> 2-tetradecanoyl-sn-glycerol 3-phosphate [periplasm] + Tetradecanoate (n-C14:0) [periplasm]. Phospholipase A1 (phosphatidate, n-C14:0) (periplasm) (EC 3.1.1.32), encoded by pldA [b3821].
- H2O [periplasm] + 1,2-ditetradecanoyl-sn-glycerol 3-phosphate [periplasm] + 0.0492617 prot_P0A921 [cytosol] -> 1-tetradecanoyl-sn-glycerol 3-phosphate [periplasm] + H+ [periplasm] + Tetradecanoate (n-C14:0) [periplasm]. Phospholipase A2 (phosphatidate, n-C14:0) (periplasm) (EC 3.1.1.4), encoded by pldA [b3821].
- 1-tetradecanoyl-sn-glycerol 3-phosphate [periplasm] + H2O [periplasm] + 0.424131 prot_P0ADA1 [cytosol] -> Glycerol 3-phosphate [periplasm] + H+ [periplasm] + Tetradecanoate (n-C14:0) [periplasm]. Lysophospholipase L1 (2-acylglycerophosphotidate, n-C14:0) (periplasm) (EC 3.1.1.5), encoded by tesA [b0494].
- H2O [periplasm] + Phosphatidylglycerol (ditetradecanoyl, n-C14:0) [periplasm] + 0.109666 prot_P0A921 [cytosol] -> 2-Acyl-sn-glycero-3-phosphoglycerol (n-C14:0) [periplasm] + H+ [periplasm] + Tetradecanoate (n-C14:0) [periplasm]. Phospholipase A1 (phosphatidylglycerol, n-C14:0) (periplasm), encoded by pldA [b3821].
- H2O [periplasm] + Phosphatidylglycerol (ditetradecanoyl, n-C14:0) [periplasm] + 0.109666 prot_P0A921 [cytosol] -> 1-Acyl-sn-glycero-3-phosphoglycerol (n-C14:0) [periplasm] + H+ [periplasm] + Tetradecanoate (n-C14:0) [periplasm]. Phospholipase A2 (phosphatidylglycerol, n-C14:0) (periplasm), encoded by pldA [b3821].
- 1-Acyl-sn-glycero-3-phosphoglycerol (n-C14:0) [periplasm] + H2O [periplasm] + 1.21143 prot_P0ADA1 [cytosol] -> Glycerophosphoglycerol [periplasm] + H+ [periplasm] + Tetradecanoate (n-C14:0) [periplasm]. Lysophospholipase L1 (2-acylglycerophosphoglycerol, n-C14:0) (periplasm), encoded by tesA [b0494].
- Cardiolipin (tetratetradec-7-enoyl, n-C14:1) + H2O -> H+ + 1,2-ditetradec-7-enoyl-sn-glycerol 3-phosphate + Phosphatidylglycerol (ditetradec-7-enoyl, n-C14:1) in the periplasm. Cardiolipin hydrolase (periplasm, n-C14:1), no gene assigned.
- H2O [periplasm] + 1,2-ditetradec-7-enoyl-sn-glycerol 3-phosphate [periplasm] + 0.353737 prot_P0A924 [cytosol] -> 1,2-Diacyl-sn-glycerol (ditetradec-7-enoyl, n-C14:1) [periplasm] + Phosphate [periplasm]. Phosphatidate phosphatase (periplasmic, n-C14:1), encoded by pgpB [b1278].
- H2O [periplasm] + 1,2-ditetradec-7-enoyl-sn-glycerol 3-phosphate [periplasm] + 0.109666 prot_P0A921 [cytosol] -> 2-tetradec-7-enoyl-sn-glycerol 3-phosphate [periplasm] + Tetradecenoate (n-C14:1) [periplasm]. Phospholipase A1 (phosphatidate, n-C14:1) (periplasm) (EC 3.1.1.32), encoded by pldA [b3821].
- H2O [periplasm] + 1,2-ditetradec-7-enoyl-sn-glycerol 3-phosphate [periplasm] + 0.0492617 prot_P0A921 [cytosol] -> 1-tetradec-7-enoyl-sn-glycerol 3-phosphate [periplasm] + H+ [periplasm] + Tetradecenoate (n-C14:1) [periplasm]. Phospholipase A2 (phosphatidate, n-C14:1) (periplasm) (EC 3.1.1.4), encoded by pldA [b3821].
- 1-tetradec-7-enoyl-sn-glycerol 3-phosphate [periplasm] + H2O [periplasm] + 0.424131 prot_P0ADA1 [cytosol] -> Glycerol 3-phosphate [periplasm] + H+ [periplasm] + Tetradecenoate (n-C14:1) [periplasm]. Lysophospholipase L1 (2-acylglycerophosphotidate, n-C14:1) (periplasm) (EC 3.1.1.5), encoded by tesA [b0494].
- H2O [periplasm] + Phosphatidylglycerol (ditetradec-7-enoyl, n-C14:1) [periplasm] + 0.109666 prot_P0A921 [cytosol] -> 2-Acyl-sn-glycero-3-phosphoglycerol (n-C14:1) [periplasm] + H+ [periplasm] + Tetradecenoate (n-C14:1) [periplasm]. Phospholipase A1 (phosphatidylglycerol, n-C14:1) (periplasm), encoded by pldA [b3821].
- H2O [periplasm] + Phosphatidylglycerol (ditetradec-7-enoyl, n-C14:1) [periplasm] + 0.109666 prot_P0A921 [cytosol] -> 1-Acyl-sn-glycero-3-phosphoglycerol (n-C14:1) [periplasm] + H+ [periplasm] + Tetradecenoate (n-C14:1) [periplasm]. Phospholipase A2 (phosphatidylglycerol, n-C14:1) (periplasm), encoded by pldA [b3821].
- 1-Acyl-sn-glycero-3-phosphoglycerol (n-C14:1) [periplasm] + H2O [periplasm] + 0.712847 prot_P0ADA1 [cytosol] -> Glycerophosphoglycerol [periplasm] + H+ [periplasm] + Tetradecenoate (n-C14:1) [periplasm]. Lysophospholipase L1 (2-acylglycerophosphoglycerol, n-C14:1) (periplasm), encoded by tesA [b0494].
- Cardiolipin (tetrahexadecanoyl, n-C16:0) + H2O -> H+ + 1,2-dihexadecanoyl-sn-glycerol 3-phosphate + Phosphatidylglycerol (dihexadecanoyl, n-C16:0) in the periplasm. Cardiolipin hydrolase (periplasm, n-C16:0), no gene assigned.
- H2O [periplasm] + 1,2-dihexadecanoyl-sn-glycerol 3-phosphate [periplasm] + 0.0227723 prot_P0A924 [cytosol] -> 1,2-Diacyl-sn-glycerol (dihexadecanoyl, n-C16:0) [periplasm] + Phosphate [periplasm]. Phosphatidate phosphatase (periplasmic, n-C16:0) (EC 3.1.3.4), encoded by pgpB [b1278].
- H2O [periplasm] + 1,2-dihexadecanoyl-sn-glycerol 3-phosphate [periplasm] + 0.109666 prot_P0A921 [cytosol] -> 2-hexadecanoyl-sn-glycerol 3-phosphate [periplasm] + Hexadecanoate (n-C16:0) [periplasm]. Phospholipase A1 (phosphatidate, n-C16:0) (periplasm) (EC 3.1.1.32), encoded by pldA [b3821].
- H2O [periplasm] + 1,2-dihexadecanoyl-sn-glycerol 3-phosphate [periplasm] + 0.0492617 prot_P0A921 [cytosol] -> 1-hexadecanoyl-sn-glycerol 3-phosphate [periplasm] + H+ [periplasm] + Hexadecanoate (n-C16:0) [periplasm]. Phospholipase A2 (phosphatidate, n-C16:0) (periplasm) (EC 3.1.1.4), encoded by pldA [b3821].
- 1-hexadecanoyl-sn-glycerol 3-phosphate [periplasm] + H2O [periplasm] + 0.424131 prot_P0ADA1 [cytosol] -> Glycerol 3-phosphate [periplasm] + H+ [periplasm] + Hexadecanoate (n-C16:0) [periplasm]. Lysophospholipase L1 (2-acylglycerophosphotidate, n-C16:0) (periplasm) (EC 3.1.1.5), encoded by tesA [b0494].
- Applipoprotein [periplasm] + Phosphatidylglycerol (dihexadecanoyl, n-C16:0) [periplasm] + 3.19661 prot_P23930 [cytosol] + 0.466221 prot_P69776 [cytosol] -> 2-Acyl-sn-glycero-3-phosphoglycerol (n-C16:0) [periplasm] + Lipoprotein [periplasm]. Apolipoprotein N-acyltransferase (phosphatidylglycerol, periplasm), encoded by lpp [b1677] and lnt [b0657].
- H2O [periplasm] + Phosphatidylglycerol (dihexadecanoyl, n-C16:0) [periplasm] + 0.109666 prot_P0A921 [cytosol] -> 2-Acyl-sn-glycero-3-phosphoglycerol (n-C16:0) [periplasm] + H+ [periplasm] + Hexadecanoate (n-C16:0) [periplasm]. Phospholipase A1 (phosphatidylglycerol, n-C16:0) (periplasm), encoded by pldA [b3821].
- H2O [periplasm] + Phosphatidylglycerol (dihexadecanoyl, n-C16:0) [periplasm] + 0.109666 prot_P0A921 [cytosol] -> 1-Acyl-sn-glycero-3-phosphoglycerol (n-C16:0) [periplasm] + H+ [periplasm] + Hexadecanoate (n-C16:0) [periplasm]. Phospholipase A2 (phosphatidylglycerol, n-C16:0) (periplasm), encoded by pldA [b3821].
- 1-Acyl-sn-glycero-3-phosphoglycerol (n-C16:0) [periplasm] + H2O [periplasm] + 1.2721 prot_P0ADA1 [cytosol] -> Glycerophosphoglycerol [periplasm] + H+ [periplasm] + Hexadecanoate (n-C16:0) [periplasm]. Lysophospholipase L1 (2-acylglycerophosphoglycerol, n-C16:0) (periplasm), encoded by tesA [b0494].
- Cardiolipin (tetrahexadec-9-enoyl, n-C16:1) + H2O -> H+ + 1,2-dihexadec-9-enoyl-sn-glycerol 3-phosphate + Phosphatidylglycerol (dihexadec-9-enoyl, n-C16:1) in the periplasm. Cardiolipin hydrolase (periplasm, n-C16:1), no gene assigned.
- H2O [periplasm] + 1,2-dihexadec-9-enoyl-sn-glycerol 3-phosphate [periplasm] + 0.383674 prot_P0A924 [cytosol] -> 1,2-Diacyl-sn-glycerol (dihexadec-9-enoyl, n-C16:1) [periplasm] + Phosphate [periplasm]. Phosphatidate phosphatase (periplasmic, n-C16:1), encoded by pgpB [b1278].
- H2O [periplasm] + 1,2-dihexadec-9-enoyl-sn-glycerol 3-phosphate [periplasm] + 0.109666 prot_P0A921 [cytosol] -> 2-hexadec-9-enoyl-sn-glycerol 3-phosphate [periplasm] + Hexadecenoate (n-C16:1) [periplasm]. Phospholipase A1 (phosphatidate, n-C16:1) (periplasm), encoded by pldA [b3821].
- H2O [periplasm] + 1,2-dihexadec-9-enoyl-sn-glycerol 3-phosphate [periplasm] + 0.109666 prot_P0A921 [cytosol] -> 1-hexadec-9-enoyl-sn-glycerol 3-phosphate [periplasm] + H+ [periplasm] + Hexadecenoate (n-C16:1) [periplasm]. Phospholipase A2 (phosphatidate, n-C16:1) (periplasm), encoded by pldA [b3821].
- 1-hexadec-9-enoyl-sn-glycerol 3-phosphate [periplasm] + H2O [periplasm] + 0.000580678 prot_P0ADA1 [cytosol] -> Glycerol 3-phosphate [periplasm] + H+ [periplasm] + Hexadecenoate (n-C16:1) [periplasm]. Lysophospholipase L1 (2-acylglycerophosphotidate, n-C16:1) (periplasm), encoded by tesA [b0494].
- H2O [periplasm] + Phosphatidylglycerol (dihexadec-9-enoyl, n-C16:1) [periplasm] + 0.109666 prot_P0A921 [cytosol] -> 2-Acyl-sn-glycero-3-phosphoglycerol (n-C16:1) [periplasm] + H+ [periplasm] + Hexadecenoate (n-C16:1) [periplasm]. Phospholipase A1 (phosphatidylglycerol, n-C16:1) (periplasm), encoded by pldA [b3821].
- H2O [periplasm] + Phosphatidylglycerol (dihexadec-9-enoyl, n-C16:1) [periplasm] + 0.109666 prot_P0A921 [cytosol] -> 1-Acyl-sn-glycero-3-phosphoglycerol (n-C16:1) [periplasm] + H+ [periplasm] + Hexadecenoate (n-C16:1) [periplasm]. Phospholipase A2 (phosphatidylglycerol, n-C16:1) (periplasm), encoded by pldA [b3821].
- 1-Acyl-sn-glycero-3-phosphoglycerol (n-C16:1) [periplasm] + H2O [periplasm] + 0.773945 prot_P0ADA1 [cytosol] -> Glycerophosphoglycerol [periplasm] + H+ [periplasm] + Hexadecenoate (n-C16:1) [periplasm]. Lysophospholipase L1 (2-acylglycerophosphoglycerol, n-C16:1) (periplasm), encoded by tesA [b0494].
- Cardiolipin (tetraoctadecanoyl, n-C18:0) + H2O -> H+ + 1,2-dioctadecanoyl-sn-glycerol 3-phosphate + Phosphatidylglycerol (dioctadecanoyl, n-C18:0) in the periplasm. Cardiolipin hydrolase (periplasm, n-C18:0), no gene assigned.
- H2O [periplasm] + 1,2-dioctadecanoyl-sn-glycerol 3-phosphate [periplasm] + 0.903878 prot_P0A924 [cytosol] -> 1,2-Diacyl-sn-glycerol (dioctadecanoyl, n-C18:0) [periplasm] + Phosphate [periplasm]. Phosphatidate phosphatase (periplasmic, n-C18:0), encoded by pgpB [b1278].
- H2O [periplasm] + 1,2-dioctadecanoyl-sn-glycerol 3-phosphate [periplasm] + 0.109666 prot_P0A921 [cytosol] -> 2-octadecanoyl-sn-glycerol 3-phosphate [periplasm] + Octadecanoate (n-C18:0) [periplasm]. Phospholipase A1 (phosphatidate, n-C18:0) (periplasm) (EC 3.1.1.32), encoded by pldA [b3821].
- H2O [periplasm] + 1,2-dioctadecanoyl-sn-glycerol 3-phosphate [periplasm] + 0.0492617 prot_P0A921 [cytosol] -> 1-octadecanoyl-sn-glycerol 3-phosphate [periplasm] + H+ [periplasm] + Octadecanoate (n-C18:0) [periplasm]. Phospholipase A2 (phosphatidate, n-C18:0) (periplasm) (EC 3.1.1.4), encoded by pldA [b3821].
- 1-octadecanoyl-sn-glycerol 3-phosphate [periplasm] + H2O [periplasm] + 0.424131 prot_P0ADA1 [cytosol] -> Glycerol 3-phosphate [periplasm] + H+ [periplasm] + Octadecanoate (n-C18:0) [periplasm]. Lysophospholipase L1 (2-acylglycerophosphotidate, n-C18:0) (periplasm) (EC 3.1.1.5), encoded by tesA [b0494].
- H2O [periplasm] + Phosphatidylglycerol (dioctadecanoyl, n-C18:0) [periplasm] + 0.109666 prot_P0A921 [cytosol] -> 2-Acyl-sn-glycero-3-phosphoglycerol (n-C18:0) [periplasm] + H+ [periplasm] + Octadecanoate (n-C18:0) [periplasm]. Phospholipase A1 (phosphatidylglycerol, n-C18:0) (periplasm), encoded by pldA [b3821].
- H2O [periplasm] + Phosphatidylglycerol (dioctadecanoyl, n-C18:0) [periplasm] + 0.109666 prot_P0A921 [cytosol] -> 1-Acyl-sn-glycero-3-phosphoglycerol (n-C18:0) [periplasm] + H+ [periplasm] + Octadecanoate (n-C18:0) [periplasm]. Phospholipase A2 (phosphatidylglycerol, n-C18:0) (periplasm), encoded by pldA [b3821].
- 1-Acyl-sn-glycero-3-phosphoglycerol (n-C18:0) [periplasm] + H2O [periplasm] + 1.31357 prot_P0ADA1 [cytosol] -> Glycerophosphoglycerol [periplasm] + H+ [periplasm] + Octadecanoate (n-C18:0) [periplasm]. Lysophospholipase L1 (2-acylglycerophosphoglycerol, n-C18:0) (periplasm), encoded by tesA [b0494].
- Cardiolipin (tetraoctadec-11-enoyl, n-C18:1) + H2O -> H+ + 1,2-dioctadec-11-enoyl-sn-glycerol 3-phosphate + Phosphatidylglycerol (dioctadec-11-enoyl, n-C18:1) in the periplasm. Cardiolipin hydrolase (periplasm, n-C18:1), no gene assigned.
- H2O [periplasm] + 1,2-dioctadec-11-enoyl-sn-glycerol 3-phosphate [periplasm] + 0.411001 prot_P0A924 [cytosol] -> 1,2-Diacyl-sn-glycerol (dioctadec-11-enoyl, n-C18:1) [periplasm] + Phosphate [periplasm]. Phosphatidate phosphatase (periplasmic, n-C18:1), encoded by pgpB [b1278].
- H2O [periplasm] + 1,2-dioctadec-11-enoyl-sn-glycerol 3-phosphate [periplasm] + 0.109666 prot_P0A921 [cytosol] -> 2-octadec-11-enoyl-sn-glycerol 3-phosphate [periplasm] + Octadecenoate (n-C18:1) [periplasm]. Phospholipase A1 (phosphatidate, n-C18:1) (periplasm), encoded by pldA [b3821].
- H2O [periplasm] + 1,2-dioctadec-11-enoyl-sn-glycerol 3-phosphate [periplasm] + 0.109666 prot_P0A921 [cytosol] -> 1-octadec-11-enoyl-sn-glycerol 3-phosphate [periplasm] + H+ [periplasm] + Octadecenoate (n-C18:1) [periplasm]. Phospholipase A2 (phosphatidate, n-C18:1) (periplasm), encoded by pldA [b3821].
- 1-octadec-11-enoyl-sn-glycerol 3-phosphate [periplasm] + H2O [periplasm] + 0.000580678 prot_P0ADA1 [cytosol] -> Glycerol 3-phosphate [periplasm] + H+ [periplasm] + Octadecenoate (n-C18:1) [periplasm]. Lysophospholipase L1 (2-acylglycerophosphotidate, n-C18:1) (periplasm), encoded by tesA [b0494].
- H2O [periplasm] + Phosphatidylglycerol (dioctadec-11-enoyl, n-C18:1) [periplasm] + 0.109666 prot_P0A921 [cytosol] -> 2-Acyl-sn-glycero-3-phosphoglycerol (n-C18:1) [periplasm] + H+ [periplasm] + Octadecenoate (n-C18:1) [periplasm]. Phospholipase A1 (phosphatidylglycerol, n-C18:1) (periplasm), encoded by pldA [b3821].
- H2O [periplasm] + Phosphatidylglycerol (dioctadec-11-enoyl, n-C18:1) [periplasm] + 0.109666 prot_P0A921 [cytosol] -> 1-Acyl-sn-glycero-3-phosphoglycerol (n-C18:1) [periplasm] + H+ [periplasm] + Octadecenoate (n-C18:1) [periplasm]. Phospholipase A2 (phosphatidylglycerol, n-C18:1) (periplasm), encoded by pldA [b3821].
- 1-Acyl-sn-glycero-3-phosphoglycerol (n-C18:1) [periplasm] + H2O [periplasm] + 0.900262 prot_P0ADA1 [cytosol] -> Glycerophosphoglycerol [periplasm] + H+ [periplasm] + Octadecenoate (n-C18:1) [periplasm]. Lysophospholipase L1 (2-acylglycerophosphoglycerol, n-C18:1) (periplasm), encoded by tesA [b0494].
- Sn-Glycero-3-phosphocholine + H2O + 0.0346086 prot_P10908 -> Choline + Glycerol 3-phosphate + H+ in the cytosol. Glycerophosphodiester phosphodiesterase (Glycerophosphocholine) (EC 3.1.4.46, 3.1.4.2), encoded by ugpQ [b3449].
- Sn-Glycero-3-phosphocholine [periplasm] + H2O [periplasm] + 0.0515694 prot_P09394 [cytosol] -> Choline [periplasm] + Glycerol 3-phosphate [periplasm] + H+ [periplasm]. Glycerophosphodiester phosphodiesterase (Glycerophosphocholine) (EC 3.1.4.46, 3.1.4.2), encoded by glpQ [b2239].
- Glycerophosphoserine + H2O + 2.71925 prot_P10908 -> Glycerol 3-phosphate + H+ + L-Serine in the cytosol. Glycerophosphodiester phosphodiesterase (Glycerophosphoserine) (EC 3.1.4.46), encoded by ugpQ [b3449].
- Glycerophosphoserine [periplasm] + H2O [periplasm] + 4.05188 prot_P09394 [cytosol] -> Glycerol 3-phosphate [periplasm] + H+ [periplasm] + L-Serine [periplasm]. Glycerophosphodiester phosphodiesterase (Glycerophosphoserine) (EC 3.1.4.46), encoded by glpQ [b2239].
- Sn-Glycero-3-phospho-1-inositol + H2O + 5.21225 prot_P10908 -> Glycerol 3-phosphate + H+ + Myo-Inositol in the cytosol. Glycerophosphodiester phosphodiesterase (Glycerophosphoinositol) (EC 3.1.4.44), encoded by ugpQ [b3449].
- Sn-Glycero-3-phospho-1-inositol [periplasm] + H2O [periplasm] + 0.157909 prot_P09394 [cytosol] -> Glycerol 3-phosphate [periplasm] + H+ [periplasm] + Myo-Inositol [periplasm]. Glycerophosphodiester phosphodiesterase (Glycerophosphoinositol) (EC 3.1.4.44), encoded by glpQ [b2239].
- 2-dodecanoyl-sn-glycerol 3-phosphate + H2O + 0.699847 prot_P07000 -> Dodecanoate (n-C12:0) + Glycerol 3-phosphate + 2 H+ in the cytosol. Lysophospholipase L2 (2-acylglycerophosphotidate, n-C12:0) (EC 3.1.1.5), encoded by pldB [b3825].
- 2-tetradecanoyl-sn-glycerol 3-phosphate + H2O + 0.699847 prot_P07000 -> Glycerol 3-phosphate + 2 H+ + Tetradecanoate (n-C14:0) in the cytosol. Lysophospholipase L2 (2-acylglycerophosphotidate, n-C14:0) (EC 3.1.1.5), encoded by pldB [b3825].
- 2-tetradec-7-enoyl-sn-glycerol 3-phosphate + H2O + 0.699847 prot_P07000 -> Glycerol 3-phosphate + 2 H+ + Tetradecenoate (n-C14:1) in the cytosol. Lysophospholipase L2 (2-acylglycerophosphotidate, n-C14:1) (EC 3.1.1.5), encoded by pldB [b3825].
- 2-hexadecanoyl-sn-glycerol 3-phosphate + H2O + 0.699847 prot_P07000 -> Glycerol 3-phosphate + 2 H+ + Hexadecanoate (n-C16:0) in the cytosol. Lysophospholipase L2 (2-acylglycerophosphotidate, n-C16:0) (EC 3.1.1.5), encoded by pldB [b3825].
- 2-hexadec-9-enoyl-sn-glycerol 3-phosphate + H2O + 0.699847 prot_P07000 -> Glycerol 3-phosphate + 2 H+ + Hexadecenoate (n-C16:1) in the cytosol. Lysophospholipase L2 (2-acylglycerophosphotidate, n-C16:1), encoded by pldB [b3825].
- 2-octadecanoyl-sn-glycerol 3-phosphate + H2O + 0.699847 prot_P07000 -> Glycerol 3-phosphate + 2 H+ + Octadecanoate (n-C18:0) in the cytosol. Lysophospholipase L2 (2-acylglycerophosphotidate, n-C18:0) (EC 3.1.1.5), encoded by pldB [b3825].
- 2-octadec-11-enoyl-sn-glycerol 3-phosphate + H2O + 0.699847 prot_P07000 -> Glycerol 3-phosphate + 2 H+ + Octadecenoate (n-C18:1) in the cytosol. Lysophospholipase L2 (2-acylglycerophosphotidate, n-C18:1), encoded by pldB [b3825].
- 2-Acyl-sn-glycero-3-phosphoethanolamine (n-C12:0) + H2O + 0.699847 prot_P07000 -> Dodecanoate (n-C12:0) + Sn-Glycero-3-phosphoethanolamine + H+ in the cytosol. Lysophospholipase L2 (2-acylglycerophosphoethanolamine, n-C12:0), encoded by pldB [b3825].
- 2-Acyl-sn-glycero-3-phosphoethanolamine (n-C14:0) + H2O + 0.699847 prot_P07000 -> Sn-Glycero-3-phosphoethanolamine + H+ + Tetradecanoate (n-C14:0) in the cytosol. Lysophospholipase L2 (2-acylglycerophosphoethanolamine, n-C14:0), encoded by pldB [b3825].
- 2-Acyl-sn-glycero-3-phosphoethanolamine (n-C14:1) + H2O + 0.699847 prot_P07000 -> Sn-Glycero-3-phosphoethanolamine + H+ + Tetradecenoate (n-C14:1) in the cytosol. Lysophospholipase L2 (2-acylglycerophosphoethanolamine, n-C14:1), encoded by pldB [b3825].
- 2-Acyl-sn-glycero-3-phosphoethanolamine (n-C16:0) + H2O + 0.699847 prot_P07000 -> Sn-Glycero-3-phosphoethanolamine + H+ + Hexadecanoate (n-C16:0) in the cytosol. Lysophospholipase L2 (2-acylglycerophosphoethanolamine, n-C16:0) (EC 3.1.1.5), encoded by pldB [b3825].
- 2-Acyl-sn-glycero-3-phosphoethanolamine (n-C16:1) + H2O + 0.699847 prot_P07000 -> Sn-Glycero-3-phosphoethanolamine + H+ + Hexadecenoate (n-C16:1) in the cytosol. Lysophospholipase L2 (2-acylglycerophosphoethanolamine, n-C16:1), encoded by pldB [b3825].
- 2-Acyl-sn-glycero-3-phosphoethanolamine (n-C18:0) + H2O + 0.699847 prot_P07000 -> Sn-Glycero-3-phosphoethanolamine + H+ + Octadecanoate (n-C18:0) in the cytosol. Lysophospholipase L2 (2-acylglycerophosphoethanolamine, n-C18:0) (EC 3.1.1.5), encoded by pldB [b3825].
- 2-Acyl-sn-glycero-3-phosphoethanolamine (n-C18:1) + H2O + 0.699847 prot_P07000 -> Sn-Glycero-3-phosphoethanolamine + H+ + Octadecenoate (n-C18:1) in the cytosol. Lysophospholipase L2 (2-acylglycerophosphoethanolamine, n-C18:1), encoded by pldB [b3825].
- 2-Acyl-sn-glycero-3-phosphoglycerol (n-C12:0) + H2O + 0.699847 prot_P07000 -> Dodecanoate (n-C12:0) + Glycerophosphoglycerol + H+ in the cytosol. Lysophospholipase L2 (2-acylglycerophosphoglycerol, n-C12:0), encoded by pldB [b3825].
- 2-Acyl-sn-glycero-3-phosphoglycerol (n-C14:0) + H2O + 0.699847 prot_P07000 -> Glycerophosphoglycerol + H+ + Tetradecanoate (n-C14:0) in the cytosol. Lysophospholipase L2 (2-acylglycerophosphoglycerol, n-C14:0), encoded by pldB [b3825].
- 2-Acyl-sn-glycero-3-phosphoglycerol (n-C14:1) + H2O + 0.699847 prot_P07000 -> Glycerophosphoglycerol + H+ + Tetradecenoate (n-C14:1) in the cytosol. Lysophospholipase L2 (2-acylglycerophosphoglycerol, n-C14:1), encoded by pldB [b3825].
- 2-Acyl-sn-glycero-3-phosphoglycerol (n-C16:0) + H2O + 0.699847 prot_P07000 -> Glycerophosphoglycerol + H+ + Hexadecanoate (n-C16:0) in the cytosol. Lysophospholipase L2 (2-acylglycerophosphoglycerol, n-C16:0), encoded by pldB [b3825].
- 2-Acyl-sn-glycero-3-phosphoglycerol (n-C16:1) + H2O + 0.699847 prot_P07000 -> Glycerophosphoglycerol + H+ + Hexadecenoate (n-C16:1) in the cytosol. Lysophospholipase L2 (2-acylglycerophosphoglycerol, n-C16:1), encoded by pldB [b3825].
- 2-Acyl-sn-glycero-3-phosphoglycerol (n-C18:0) + H2O + 0.699847 prot_P07000 -> Glycerophosphoglycerol + H+ + Octadecanoate (n-C18:0) in the cytosol. Lysophospholipase L2 (2-acylglycerophosphoglycerol, n-C18:0), encoded by pldB [b3825].
- 2-Acyl-sn-glycero-3-phosphoglycerol (n-C18:1) + H2O + 0.699847 prot_P07000 -> Glycerophosphoglycerol + H+ + Octadecenoate (n-C18:1) in the cytosol. Lysophospholipase L2 (2-acylglycerophosphoglycerol, n-C18:1), encoded by pldB [b3825].
- H2O [periplasm] + Phosphatidylethanolamine (didodecanoyl, n-C12:0) [periplasm] + 0.109666 prot_P0A921 [cytosol] -> 2-Acyl-sn-glycero-3-phosphoethanolamine (n-C12:0) [periplasm] + Dodecanoate (n-C12:0) [periplasm] + H+ [periplasm]. Phospholipase A1 (phosphatidylethanolamine, n-C12:0) (periplasm), encoded by pldA [b3821].
- H2O [periplasm] + Phosphatidylethanolamine (ditetradecanoyl, n-C14:0) [periplasm] + 0.109666 prot_P0A921 [cytosol] -> 2-Acyl-sn-glycero-3-phosphoethanolamine (n-C14:0) [periplasm] + H+ [periplasm] + Tetradecanoate (n-C14:0) [periplasm]. Phospholipase A1 (phosphatidylethanolamine, n-C14:0) (periplasm), encoded by pldA [b3821].
- H2O [periplasm] + Phosphatidylethanolamine (ditetradec-7-enoyl, n-C14:1) [periplasm] + 0.109666 prot_P0A921 [cytosol] -> 2-Acyl-sn-glycero-3-phosphoethanolamine (n-C14:1) [periplasm] + H+ [periplasm] + Tetradecenoate (n-C14:1) [periplasm]. Phospholipase A1 (phosphatidylethanolamine, n-C14:1) (periplasm), encoded by pldA [b3821].
- H2O [periplasm] + Phosphatidylethanolamine (dihexadecanoyl, n-C16:0) [periplasm] + 0.109666 prot_P0A921 [cytosol] -> 2-Acyl-sn-glycero-3-phosphoethanolamine (n-C16:0) [periplasm] + H+ [periplasm] + Hexadecanoate (n-C16:0) [periplasm]. Phospholipase A1 (phosphatidylethanolamine, n-C16:0) (periplasm) (EC 3.1.1.32), encoded by pldA [b3821].
- H2O [periplasm] + Phosphatidylethanolamine (dihexadec-9enoyl, n-C16:1) [periplasm] + 0.109666 prot_P0A921 [cytosol] -> 2-Acyl-sn-glycero-3-phosphoethanolamine (n-C16:1) [periplasm] + H+ [periplasm] + Hexadecenoate (n-C16:1) [periplasm]. Phospholipase A1 (phosphatidylethanolamine, n-C16:1) (periplasm), encoded by pldA [b3821].
- H2O [periplasm] + Phosphatidylethanolamine (dioctadecanoyl, n-C18:0) [periplasm] + 0.109666 prot_P0A921 [cytosol] -> 2-Acyl-sn-glycero-3-phosphoethanolamine (n-C18:0) [periplasm] + H+ [periplasm] + Octadecanoate (n-C18:0) [periplasm]. Phospholipase A1 (phosphatidylethanolamine, n-C18:0) (periplasm) (EC 3.1.1.32), encoded by pldA [b3821].
- H2O [periplasm] + Phosphatidylethanolamine (dioctadec-11-enoyl, n-C18:1) [periplasm] + 0.109666 prot_P0A921 [cytosol] -> 2-Acyl-sn-glycero-3-phosphoethanolamine (n-C18:1) [periplasm] + H+ [periplasm] + Octadecenoate (n-C18:1) [periplasm]. Phospholipase A1 (phosphatidylethanolamine, n-C18:1) (periplasm), encoded by pldA [b3821].
- H2O [periplasm] + Phosphatidylethanolamine (didodecanoyl, n-C12:0) [periplasm] + 0.109666 prot_P0A921 [cytosol] -> 1-Acyl-sn-glycero-3-phosphoethanolamine (n-C12:0) [periplasm] + Dodecanoate (n-C12:0) [periplasm] + H+ [periplasm]. Phospholipase A2 (phosphatidylethanolamine, n-C12:0) (periplasm), encoded by pldA [b3821].
- 1-Acyl-sn-glycero-3-phosphoethanolamine (n-C12:0) [periplasm] + H2O [periplasm] + 1.03837 prot_P0ADA1 [cytosol] -> Dodecanoate (n-C12:0) [periplasm] + Sn-Glycero-3-phosphoethanolamine [periplasm] + H+ [periplasm]. Lysophospholipase L1 (2-acylglycerophosphoethanolamine, n-C12:0) (periplasm), encoded by tesA [b0494].
- Sn-Glycero-3-phosphoethanolamine [periplasm] + H2O [periplasm] + 0.0515694 prot_P09394 [cytosol] -> Ethanolamine [periplasm] + Glycerol 3-phosphate [periplasm] + H+ [periplasm]. Glycerophosphodiester phosphodiesterase (Glycerophosphoethanolamine) (EC 3.1.4.46, 3.1.4.2), encoded by glpQ [b2239].
- H2O [periplasm] + Phosphatidylethanolamine (ditetradecanoyl, n-C14:0) [periplasm] + 0.109666 prot_P0A921 [cytosol] -> 1-Acyl-sn-glycero-3-phosphoethanolamine (n-C14:0) [periplasm] + H+ [periplasm] + Tetradecanoate (n-C14:0) [periplasm]. Phospholipase A2 (phosphatidylethanolamine, n-C14:0) (periplasm), encoded by pldA [b3821].
- 1-Acyl-sn-glycero-3-phosphoethanolamine (n-C14:0) [periplasm] + H2O [periplasm] + 1.15743 prot_P0ADA1 [cytosol] -> Sn-Glycero-3-phosphoethanolamine [periplasm] + H+ [periplasm] + Tetradecanoate (n-C14:0) [periplasm]. Lysophospholipase L1 (2-acylglycerophosphoethanolamine, n-C14:0) (periplasm), encoded by tesA [b0494].
- H2O [periplasm] + Phosphatidylethanolamine (ditetradec-7-enoyl, n-C14:1) [periplasm] + 0.109666 prot_P0A921 [cytosol] -> 1-Acyl-sn-glycero-3-phosphoethanolamine (n-C14:1) [periplasm] + H+ [periplasm] + Tetradecenoate (n-C14:1) [periplasm]. Phospholipase A2 (phosphatidylethanolamine, n-C14:1) (periplasm), encoded by pldA [b3821].
- 1-Acyl-sn-glycero-3-phosphoethanolamine (n-C14:1) [periplasm] + H2O [periplasm] + 0.752778 prot_P0ADA1 [cytosol] -> Sn-Glycero-3-phosphoethanolamine [periplasm] + H+ [periplasm] + Tetradecenoate (n-C14:1) [periplasm]. Lysophospholipase L1 (2-acylglycerophosphoethanolamine, n-C14:1) (periplasm), encoded by tesA [b0494].
- H2O [periplasm] + Phosphatidylethanolamine (dihexadecanoyl, n-C16:0) [periplasm] + 0.109666 prot_P0A921 [cytosol] -> 1-Acyl-sn-glycero-3-phosphoethanolamine (n-C16:0) [periplasm] + H+ [periplasm] + Hexadecanoate (n-C16:0) [periplasm]. Phospholipase A2 (phosphatidylethanolamine, n-C16:0) (periplasm), encoded by pldA [b3821].
- 1-Acyl-sn-glycero-3-phosphoethanolamine (n-C16:0) [periplasm] + H2O [periplasm] + 1.18203 prot_P0ADA1 [cytosol] -> Sn-Glycero-3-phosphoethanolamine [periplasm] + H+ [periplasm] + Hexadecanoate (n-C16:0) [periplasm]. Lysophospholipase L1 (2-acylglycerophosphoethanolamine, n-C16:0) (periplasm), encoded by tesA [b0494].
- H2O [periplasm] + Phosphatidylethanolamine (dihexadec-9enoyl, n-C16:1) [periplasm] + 0.109666 prot_P0A921 [cytosol] -> 1-Acyl-sn-glycero-3-phosphoethanolamine (n-C16:1) [periplasm] + H+ [periplasm] + Hexadecenoate (n-C16:1) [periplasm]. Phospholipase A2 (phosphatidylethanolamine, n-C16:1) (periplasm), encoded by pldA [b3821].
- 1-Acyl-sn-glycero-3-phosphoethanolamine (n-C16:1) [periplasm] + H2O [periplasm] + 0.939076 prot_P0ADA1 [cytosol] -> Sn-Glycero-3-phosphoethanolamine [periplasm] + H+ [periplasm] + Hexadecenoate (n-C16:1) [periplasm]. Lysophospholipase L1 (2-acylglycerophosphoethanolamine, n-C16:1) (periplasm), encoded by tesA [b0494].
- H2O [periplasm] + Phosphatidylethanolamine (dioctadecanoyl, n-C18:0) [periplasm] + 0.109666 prot_P0A921 [cytosol] -> 1-Acyl-sn-glycero-3-phosphoethanolamine (n-C18:0) [periplasm] + H+ [periplasm] + Octadecanoate (n-C18:0) [periplasm]. Phospholipase A2 (phosphatidylethanolamine, n-C18:0) (periplasm), encoded by pldA [b3821].
- 1-Acyl-sn-glycero-3-phosphoethanolamine (n-C18:0) [periplasm] + H2O [periplasm] + 1.21305 prot_P0ADA1 [cytosol] -> Sn-Glycero-3-phosphoethanolamine [periplasm] + H+ [periplasm] + Octadecanoate (n-C18:0) [periplasm]. Lysophospholipase L1 (2-acylglycerophosphoethanolamine, n-C18:0) (periplasm), encoded by tesA [b0494].
- H2O [periplasm] + Phosphatidylethanolamine (dioctadec-11-enoyl, n-C18:1) [periplasm] + 0.109666 prot_P0A921 [cytosol] -> 1-Acyl-sn-glycero-3-phosphoethanolamine (n-C18:1) [periplasm] + H+ [periplasm] + Octadecenoate (n-C18:1) [periplasm]. Phospholipase A2 (phosphatidylethanolamine, n-C18:1) (periplasm), encoded by pldA [b3821].
- 1-Acyl-sn-glycero-3-phosphoethanolamine (n-C18:1) [periplasm] + H2O [periplasm] + 0.674661 prot_P0ADA1 [cytosol] -> Sn-Glycero-3-phosphoethanolamine [periplasm] + H+ [periplasm] + Octadecenoate (n-C18:1) [periplasm]. Lysophospholipase L1 (2-acylglycerophosphoethanolamine, n-C18:1) (periplasm), encoded by tesA [b0494].